# Cardiolipin Biosynthesis CL(22:5(7Z,10Z,13Z,16Z,19Z)/20:5(5Z,8Z,11Z,14Z,17Z)/18:2(9Z,12Z)/14:0) (SMP0252521)

Organism: Homo sapiens
Category: Metabolite Pathway / Metabolic

## Reactions among these elements
1. Dihydroxyacetone phosphate + NADH => Glycerol 3-phosphate + NAD; catalysed by Glycerol-3-phosphate dehydrogenase [NAD(+)], cytoplasmic (GPD1)
2. Clupanodonoyl-CoA + Glycerol 3-phosphate => Coenzyme A + LysoPA(22:5(7Z,10Z,13Z,16Z,19Z)/0:0); catalysed by Glycerol-3-phosphate acyltransferase (GPAM)

## Proteins
Glycerol-3-phosphate dehydrogenase [NAD(+)], cytoplasmic (GPD1, P21695); 1-Acyl-sn-glycerol-3-phosphate acyltransferase epsilon (AGPAT5, Q9NUQ2); Phosphatidate cytidylyltransferase 2 (CDS2, O95674); CDP-diacylglycerol--glycerol-3-phosphate 3-phosphatidyltransferase, mitochondrial (PGS1, Q32NB8); Phosphatidylglycerophosphatase and protein-tyrosine phosphatase 1 (PTPMT1, Q8WUK0); Cardiolipin synthase (CRLS1, Q9UJA2); Glycerol-3-phosphate acyltransferase

## Genes in the diagram
GPAM

## Metabolites
Clupanodonoyl-CoA; Coenzyme A; Cytidine monophosphate; Cytidine triphosphate; Dihydroxyacetone phosphate; Eicosapentaenoyl-CoA; Glycerol 3-phosphate; Hydrogen Ion; LysoPA(22:5(7Z,10Z,13Z,16Z,19Z)/0:0); NAD; NADH; PA(22:5(7Z,10Z,13Z,16Z,19Z)/20:5(5Z,8Z,11Z,14Z,17Z)); PG(16:0/16:0); Phosphate; Pyrophosphate; Water

## Description
Cardiolipin (CL) is an important component of the inner mitochondrial membrane where it constitutes about 20% of the total lipid composition. It is essential for the optimal function of numerous enzymes that are involved in mitochondrial energy metabolism (Wikipedia). Cardiolipin biosynthesis occurs mainly in the mitochondria, but there also exists an alternative synthesis route for CDP-diacylglycerol that takes place in the endoplasmic reticulum. This second route may supplement this pathway. All membrane-localized enzymes are coloured dark green in the image. First, dihydroxyacetone phosphate (or glycerone phosphate) from glycolysis is used by the cytosolic enzyme glycerol-3-phosphate dehydrogenase [NAD(+)] to synthesize sn-glycerol 3-phosphate. Second, the mitochondrial outer membrane enzyme glycerol-3-phosphate acyltransferase esterifies an acyl-group to the sn-1 position of sn-glycerol 3-phosphate to form 1-acyl-sn-glycerol 3-phosphate (lysophosphatidic acid or LPA). Third, the enzyme 1-acyl-sn-glycerol-3-phosphate acyltransferase converts LPA into phosphatidic acid (PA or 1,2-diacyl-sn-glycerol 3-phosphate) by esterifying an acyl-group to the sn-2 position of the glycerol backbone. PA is then transferred to the inner mitochondrial membrane to continue cardiolipin synthesis. Fourth, magnesium-dependent phosphatidate cytidylyltransferase catalyzes the conversion of PA into CDP-diacylglycerol. Fifth, CDP-diacylglycerol--glycerol-3-phosphate 3-phosphatidyltransferase synthesizes phosphatidylglycerophosphate (PGP). Sixth, phosphatidylglycerophosphatase and protein-tyrosine phosphatase dephosphorylates PGP to form phosphatidylglycerol (PG). Last, cardiolipin synthase catalyzes the synthesis of cardiolipin by transferring a phosphatidyl group from a second CDP-diacylglycerol to PG. It requires a divalent metal cation cofactor.

## References
PMID 16678169, PMID 21173190, PMID 22409430, PMID 16460752, PMID 24549054, PMID 7772607, PMID 14702039, PMID 17974005